# Exopolysaccharide biosynthesis - Pseudomonas sp. MRSN12121
KEGG pathway psem00543
Organism: Pseudomonas sp. MRSN12121 (Prokaryotes > Bacteria > other Gammaproteobacteria > Pseudomonas)
The steps and any description are KEGG's general ones. This genome's genes are matched to them by orthology.
Class: Metabolism > Glycan biosynthesis and metabolism

Extracellular polysaccharides or exopolysaccharides (EPS) are diverse macromolecules synthesized by microorganisms and secreted into the surrounding environment. Major parts of biofilms for bacterial communities are formed by exopolysaccharides, such as colonic acid, alginate, Psl polysaccharide, poly-N-acetyl-glucosamine and vibrio polysaccharide. Other examples of EPSs include amylovoran and stewartan in plant-pathogenic bacteria, as well as industrially used xanthan.

Genes:
- TO66_05205: glycosyl transferase [K19290; EC 2.4.1.33]
- TO66_05200: hemolysin D [K19291; EC 2.4.1.33]
- TO66_05170: poly(beta-D-mannuronate) O-acetylase [K19294]
- TO66_05165: alginate O-acetyltransferase [K19295]
- TO66_05160: alginate O-acetyltransferase [K19296]
- TO66_05180: alginate O-acetyltransferase [K19293]
- TO66_26855: capsular biosynthesis protein [K20997]
- TO66_26865: glycosyl transferase [K25205]
- TO66_26880: glycosyl transferase family 1 [K20999]
- TO66_26890: glycosyl transferase [K21001]
- TO66_26895: glycosyl transferase family 1 [K21002]
- TO66_00850: N-glycosyltransferase [K11936; EC 2.4.1.-]
- TO66_00855: biofilm PGA synthesis protein PgaD [K11937]
- TO66_01335: serine acetyltransferase [K00640; EC 2.3.1.30]
- TO66_25335: serine acetyltransferase [K00640; EC 2.3.1.30]
